E_coli_ED1a (behzadk/ParaGEM): Lipopolysaccharide Biosynthesis / Recycling
Organism: an organism or community that the file does not name
61 reactions and 54 genes.
The model file names no subsystems; reactions are grouped by the subsystem or pathway that their identifiers have in BiGG, VMH, KEGG or MetaCyc, so a group may be only a fragment of its pathway.

1. Enterobacterial common antigen transferase (flippase, cytoplasm to periplasm) (ECAtpp)
   Undecaprenyl-diphospho N-acetylglucosamine-N-acetylmannosaminuronate-N-acetamido-4,6-dideoxy-D-galactose [cytosol] => Undecaprenyl-diphospho N-acetylglucosamine-N-acetylmannosaminuronate-N-acetamido-4,6-dideoxy-D-galactose [periplasm]
   Genes: CAR10596_2

2. Enterobacterial common antigen polymerase (periplasm) (ECAP1pp)
   2 Undecaprenyl-diphospho N-acetylglucosamine-N-acetylmannosaminuronate-N-acetamido-4,6-dideoxy-D-galactose => (enterobacterial common antigen)x2 undecaprenyl-diphosphate + H+ + Undecaprenyl diphosphate  (periplasm)
   Genes: CAR10449_1 and CAR10598_2

3. Enterobacterial common antigen polymerase (periplasm) (ECAP2pp)
   (enterobacterial common antigen)x2 undecaprenyl-diphosphate + Undecaprenyl-diphospho N-acetylglucosamine-N-acetylmannosaminuronate-N-acetamido-4,6-dideoxy-D-galactose => (enterobacterial common antigen)x3 undecaprenyl-diphosphate + H+ + Undecaprenyl diphosphate  (periplasm)
   Genes: CAR10449_1 and CAR10598_2

4. Enterobacterial common antigen polymerase (periplasm) (ECAP3pp)
   (enterobacterial common antigen)x3 undecaprenyl-diphosphate + Undecaprenyl-diphospho N-acetylglucosamine-N-acetylmannosaminuronate-N-acetamido-4,6-dideoxy-D-galactose => (enterobacterial common antigen)x4 undecaprenyl-diphosphate + H+ + Undecaprenyl diphosphate  (periplasm)
   Genes: CAR10449_1 and CAR10598_2

5. Enterobacterial common antigen (x4) O-antigen ligase (periplasm) (ECA4OALpp)
   Core oligosaccharide lipid A + (enterobacterial common antigen)x4 undecaprenyl-diphosphate => (enterobacterial common antigen)x4 core oligosaccharide lipid A + H+ + Undecaprenyl diphosphate  (periplasm)

6. Enterobacterial common antigen (x4) core oligosaccharide lipid A transport via ABC system (periplasm to extracellular) (ECA4COLIPAabctex)
   ATP [cytosol] + H2O [cytosol] + (enterobacterial common antigen)x4 core oligosaccharide lipid A [periplasm] => ADP [cytosol] + H+ [cytosol] + Phosphate [cytosol] + (enterobacterial common antigen)x4 core oligosaccharide lipid A [extracellular space]
   Genes: CAR09861_1 and CAR09999_2 and CAR10000_2 and CAR11213_2 and CAR11214_2

7. Lipid A core kinase (periplasm) (COLIPAKpp)
   Core oligosaccharide lipid A + Undecaprenyl diphosphate => Core oligosaccharide lipid A diphosphate + Undecaprenyl phosphate  (periplasm)
   Genes: CAR08656_1

8. Core oligosaccharide lipid A diphosphate transport via ABC system (periplasm to extracellular) (COLIPAPabctex)
   ATP [cytosol] + H2O [cytosol] + Core oligosaccharide lipid A diphosphate [periplasm] => ADP [cytosol] + H+ [cytosol] + Phosphate [cytosol] + Core oligosaccharide lipid A diphosphate [extracellular space]
   Genes: CAR09861_1 and CAR09999_2 and CAR10000_2 and CAR11213_2 and CAR11214_2

9. Undecaprenyl phosphate transport (cytoplasm to periplasm) (UDCPPtppi)
   Undecaprenyl phosphate [periplasm] => Undecaprenyl phosphate [cytosol]

10. Undecaprenyl phosphate-L-Ara4FN transferase (UPLA4FNT)
   Undecaprenyl phosphate + Uridine 5''-diphospho-{beta}-4-deoxy-4-formamido-L-arabinose => Undecaprenyl phosphate-4-amino-4-formyl-L-arabinose + UDP  (cytosol)
   Genes: CAR08901_2

11. Undecaprenyl phosphate-L-Ara4FN formylase (UPLA4FNF)
   H2O + Undecaprenyl phosphate-4-amino-4-formyl-L-arabinose => Formate + Undecaprenyl phosphate-4-amino-4-deoxy-L-arabinose  (cytosol)
   Genes: CAR08903_2

12. Transport (cytoplasm to periplasm) (ULA4Ntppi)
   Undecaprenyl phosphate-4-amino-4-deoxy-L-arabinose [cytosol] => Undecaprenyl phosphate-4-amino-4-deoxy-L-arabinose [periplasm]
   Genes: CAR08906_2 and CAR08907_2

13. 4-amino-4-deoxy-L-arabinotransferase (LPS lipid A modification, periplasmic face of membrane)) (LA4NTpp)
   Core oligosaccharide lipid A + Undecaprenyl phosphate-4-amino-4-deoxy-L-arabinose => 4-Amino-4-deoxy-L-arabinose modified core oligosaccharide lipid A + Undecaprenyl phosphate  (periplasm)
   Genes: CAR08905_2

14. Arabinose modified core oligosaccharide lipid A transport via ABC system (periplasm to extracellular) (ACOLIPAabctex)
   ATP [cytosol] + H2O [cytosol] + 4-Amino-4-deoxy-L-arabinose modified core oligosaccharide lipid A [periplasm] => ADP [cytosol] + H+ [cytosol] + Phosphate [cytosol] + 4-Amino-4-deoxy-L-arabinose modified core oligosaccharide lipid A [extracellular space]
   Genes: CAR09861_1 and CAR09999_2 and CAR10000_2 and CAR11213_2 and CAR11214_2

15. KDO(2)-lipid IV A transport via ABC system (periplasm to extracellular) (K2L4Aabctex)
   ATP [cytosol] + H2O [cytosol] + KDO(2)-lipid IV(A) [periplasm] => ADP [cytosol] + H+ [cytosol] + Phosphate [cytosol] + KDO(2)-lipid IV(A) [extracellular space]
   Genes: CAR09861_1 and CAR09999_2 and CAR10000_2 and CAR11213_2 and CAR11214_2

16. 3-deoxy -D-manno-octulosonic -acid 8-phosphate synthase (KDOPS), EC 2.5.1.55
   D-Arabinose 5-phosphate + H2O + Phosphoenolpyruvate => 3-Deoxy-D-manno-octulosonate 8-phosphate + Phosphate  (cytosol)
   Genes: CAR07563_1

17. 3-deoxy-manno-octulosonate-8-phosphatase (KDOPP), EC 3.1.3.45
   H2O + 3-Deoxy-D-manno-octulosonate 8-phosphate => 3-Deoxy-D-manno-2-octulosonate + Phosphate  (cytosol)
   Genes: CAR09998_2

18. 3-deoxy-manno-octulosonate cytidylyltransferase (KDOCT2), EC 2.7.7.38
   CTP + 3-Deoxy-D-manno-2-octulosonate => CMP-3-deoxy-D-manno-octulosonate + Diphosphate  (cytosol)
   Genes: CAR07150_1 or CAR09747_2

19. 3-deoxy-D-manno-octulosonic acid transferase (MOAT), EC 2.4.99.12
   CMP-3-deoxy-D-manno-octulosonate + 2,3,2'3'-Tetrakis(beta-hydroxymyristoyl)-D-glucosaminyl-1,6-beta-D-glucosamine 1,4'-bisphosphate => CMP + H+ + KDO-lipid IV(A)  (cytosol)
   Genes: CAR10445_2

20. 3-deoxy-D-manno-octulosonic acid transferase (MOAT2), EC 2.4.99.13
   CMP-3-deoxy-D-manno-octulosonate + KDO-lipid IV(A) => CMP + H+ + KDO(2)-lipid IV(A)  (cytosol)
   Genes: CAR10445_2

21. Endotoxin Synthesis (lauroyl transferase) (EDTXS1), EC 2.3.1.241
   Dodecanoyl-ACP (n-C12:0ACP) + KDO(2)-lipid IV(A) => Acyl carrier protein + KDO(2)-lipid IV(A) with laurate  (cytosol)
   Genes: CAR07400_1

22. UDP-N-acetylglucosamine acyltransferase (UAGAAT), EC 2.3.1.129
   (R)-3-Hydroxytetradecanoyl-[acyl-carrier protein] + UDP-N-acetyl-D-glucosamine <=> Acyl carrier protein + UDP-3-O-(3-hydroxytetradecanoyl)-N-acetylglucosamine  (cytosol)
   Genes: CAR06406_1 or (CAR06406_1 and CAR07438_1)

23. UDP-3-O-acetylglucosamine deacetylase (UHGADA), EC 3.5.1.108
   H2O + UDP-3-O-(3-hydroxytetradecanoyl)-N-acetylglucosamine => Acetate + UDP-3-O-(3-hydroxytetradecanoyl)-D-glucosamine  (cytosol)
   Genes: CAR06320_1

24. UDP-3-O-(3-hydroxymyristoyl)glucosamine acyltransferase (U23GAAT), EC 2.3.1.191
   (R)-3-Hydroxytetradecanoyl-[acyl-carrier protein] + UDP-3-O-(3-hydroxytetradecanoyl)-D-glucosamine => Acyl carrier protein + H+ + UDP-2,3-bis(3-hydroxytetradecanoyl)glucosamine  (cytosol)
   Genes: CAR06404_1

25. Lipid A disaccaride synthase (LPADSS), EC 2.4.1.182
   2,3-Bis(3-hydroxytetradecanoyl)-beta-D-glucosaminyl 1-phosphate + UDP-2,3-bis(3-hydroxytetradecanoyl)glucosamine => H+ + Lipid A Disaccharide + UDP  (cytosol)
   Genes: CAR06407_1

26. Tetraacyldisaccharide 4'kinase (TDSK), EC 2.7.1.130
   ATP + Lipid A Disaccharide => ADP + H+ + 2,3,2'3'-Tetrakis(beta-hydroxymyristoyl)-D-glucosaminyl-1,6-beta-D-glucosamine 1,4'-bisphosphate  (cytosol)
   Genes: CAR07144_1

27. UDP-sugar hydrolase (USHD), EC 3.6.1.54
   H2O + UDP-2,3-bis(3-hydroxytetradecanoyl)glucosamine => 2 H+ + 2,3-Bis(3-hydroxytetradecanoyl)-beta-D-glucosaminyl 1-phosphate + UMP  (cytosol)
   Genes: CAR06714_1 or CAR06753_1

28. Endotoxin Synthesis (myristoyl transferase) (EDTXS2), EC 2.3.1.243
   KDO(2)-lipid IV(A) with laurate + Myristoyl-ACP (n-C14:0ACP) => Acyl carrier protein + KDO(2)-lipid (A)  (cytosol)
   Genes: CAR08252_2 or CAR11095_1

29. Heptosyltransferase I (LPS core synthesis) (HEPT1), EC 2.4
   ADP-L-glycero-D-manno-heptose + KDO(2)-lipid (A) => ADP + H+ + Heptosyl-kdo2-lipidA  (cytosol)
   Genes: CAR10295_1

30. Heptosyltransferase II (LPS core synthesis) (HEPT2), EC 2
   ADP-L-glycero-D-manno-heptose + Heptosyl-kdo2-lipidA => ADP + H+ + Heptosyl-heptosyl-kdo2-lipidA  (cytosol)
   Genes: CAR10435_2

31. LPS heptose kinase I (LPS core synthesis) (HEPK1)
   ATP + Heptosyl-heptosyl-kdo2-lipidA => ADP + H+ + Phospho-heptosyl-heptosyl-kdo2-lipidA  (cytosol)
   Genes: CAR08884_2 or CAR10301_1

32. Heptosyltransferase III (LPS core synthesis) (HEPT3)
   ADP-L-glycero-D-manno-heptose + Phospho-heptosyl-heptosyl-kdo2-lipidA => ADP + H+ + Heptosyl-phospho-heptosyl-heptosyl-kdo2-lipidA  (cytosol)
   Genes: CAR10444_2

33. LPS heptose kinase II (LPS core synthesis) (HEPK2)
   ATP + Heptosyl-phospho-heptosyl-heptosyl-kdo2-lipidA => ADP + H+ + Phospho-heptosyl-phospho-heptosyl-heptosyl-kdo2-lipidA  (cytosol)
   Genes: CAR10299_1

34. 3-deoxy-D-manno-octulosonic acid transferase III (LPS core biosynthesis) (MOAT3C)
   CMP-3-deoxy-D-manno-octulosonate + Phospho-heptosyl-phospho-heptosyl-heptosyl-kdo2-lipidA => CMP + H+ + Kdo-phospho-heptosyl-phospho-heptosyl-heptosyl-kdo2-lipidA  (cytosol)

35. Rhamnosyltransferase I (LPS core biosynthesis) (RHAT1)
   DTDP-L-rhamnose + Kdo-phospho-heptosyl-phospho-heptosyl-heptosyl-kdo2-lipidA => DTDP + H+ + Inner core oligosaccharide lipid A (E coli)  (cytosol)

36. Glucosyltransferase I (LPS core synthesis) (GLCTR1)
   Inner core oligosaccharide lipid A (E coli) + UDPglucose => Glucosyl-inner core oligosaccharide lipid A + H+ + UDP  (cytosol)
   Genes: CAR10302_1

37. Galactosyltransferase I (LPS core synthesis) (GALT1)
   Glucosyl-inner core oligosaccharide lipid A + UDPglucose => Galactosyl-glucosyl-inner core oligosaccharide lipid A + H+ + UDP  (cytosol)

38. Glucosyltransferase II (LPS core synthesis) (GLCTR2)
   Galactosyl-glucosyl-inner core oligosaccharide lipid A + UDPglucose => Glucosyl-galactosyl-glucosyl-inner core oligosaccharide lipid A + H+ + UDP  (cytosol)
   Genes: CAR10441_2

39. Glucosyltransferase III (LPS core synthesis) (GLCTR3)
   Glucosyl-galactosyl-glucosyl-inner core oligosaccharide lipid A + UDPglucose => Glucosyl-glucosyl-galactosyl-glucosyl-inner core oligosaccharide lipid A + H+ + UDP  (cytosol)
   Genes: CAR09001_1 or CAR10439_2

40. Heptosyltransferase IV (LPS core synthesis) (HEPT4), EC 2.4.1.56
   ADP-L-glycero-D-manno-heptose + Glucosyl-glucosyl-galactosyl-glucosyl-inner core oligosaccharide lipid A => ADP + Core oligosaccharide lipid A + H+  (cytosol)

41. Core oligosaccharide lipid A transport via ABC system (periplasm) (COLIPAabcpp)
   ATP [cytosol] + Core oligosaccharide lipid A [cytosol] + H2O [cytosol] => ADP [cytosol] + H+ [cytosol] + Phosphate [cytosol] + Core oligosaccharide lipid A [periplasm]
   Genes: CAR06682_1 or CAR07143_1

42. Core oligosaccharide lipid A transport via ABC system (periplasm to extracellular) (COLIPAabctex)
   ATP [cytosol] + H2O [cytosol] + Core oligosaccharide lipid A [periplasm] => ADP [cytosol] + H+ [cytosol] + Phosphate [cytosol] + Core oligosaccharide lipid A [extracellular space]
   Genes: CAR09861_1 and CAR09999_2 and CAR10000_2 and CAR11213_2 and CAR11214_2

43. Core oligosaccharide lipid A:hexadecanoate transferase (n-C16:0) (extracellular membrane) (LIPAHT2ex)
   Core oligosaccharide lipid A + H+ + Hexadecanoate (n-C16:0) => H2O + Hepta-acylated core oligosaccharide lipid A (E. coli)  (extracellular space)
   Genes: CAR06827_1

44. Lipid A transport via ABC system (periplasm) (LIPAabcpp)
   ATP [cytosol] + H2O [cytosol] + KDO(2)-lipid (A) [cytosol] => ADP [cytosol] + H+ [cytosol] + Phosphate [cytosol] + KDO(2)-lipid (A) [periplasm]
   Genes: CAR06682_1 or CAR07143_1

45. Lipid A transport via ABC system (periplasm to extracellular) (LIPAabctex)
   ATP [cytosol] + H2O [cytosol] + KDO(2)-lipid (A) [periplasm] => ADP [cytosol] + H+ [cytosol] + Phosphate [cytosol] + KDO(2)-lipid (A) [extracellular space]
   Genes: CAR09861_1 and CAR09999_2 and CAR10000_2 and CAR11213_2 and CAR11214_2

46. Lipid A:hexadecanoate transferase (n-C16:0) (extracellular membrane) (LIPAHTex)
   H+ + Hexadecanoate (n-C16:0) + KDO(2)-lipid (A) => H2O + Hepta-acylated KDO(2)-lipid (A)  (extracellular space)
   Genes: CAR06827_1

47. Phosphoethanolamine transferase (c-C16:1) (PETNT161pp)
   KDO(2)-lipid (A) + Phosphatidylethanolamine (dihexadec-9enoyl, n-C16:1) => 1,2-Diacyl-sn-glycerol (dihexadec-9-enoyl, n-C16:1) + Phosphoethanolamine KDO(2)-lipid (A)  (periplasm)
   Genes: CAR09555_1 or CAR10213_1

48. Phosphoethanolamine lipid A transport via ABC system (periplasm to extracellular) (ENLIPAabctex)
   ATP [cytosol] + H2O [cytosol] + Phosphoethanolamine KDO(2)-lipid (A) [periplasm] => ADP [cytosol] + H+ [cytosol] + Phosphate [cytosol] + Phosphoethanolamine KDO(2)-lipid (A) [extracellular space]
   Genes: CAR09861_1 and CAR09999_2 and CAR10000_2 and CAR11213_2 and CAR11214_2

49. Phosphoethanolamine transferase (c-C16:1) (PETNT181pp)
   KDO(2)-lipid (A) + Phosphatidylethanolamine (dioctadec-11-enoyl, n-C18:1) => 1,2-Diacyl-sn-glycerol (dioctadec-11-enoyl, n-C18:1) + Phosphoethanolamine KDO(2)-lipid (A)  (periplasm)
   Genes: CAR09555_1 or CAR10213_1

50. Endotoxin Synthesis (palmitoleoyl ACP) (EDTXS3)
   Cis-hexadec-9-enoyl-[acyl-carrier protein] (n-C16:1) + KDO(2)-lipid IV(A) => Acyl carrier protein + KDO(2)-lipid IV(A) with palmitoleoyl  (cytosol)
   Genes: CAR09003_2

51. Endotoxin Synthesis (myristoyl transferase) (EDTXS4)
   KDO(2)-lipid IV(A) with palmitoleoyl + Myristoyl-ACP (n-C14:0ACP) => Acyl carrier protein + Cold adapted KDO(2)-lipid (A)  (cytosol)
   Genes: CAR08252_2 or CAR11095_1

52. Lipid (cold) A transport via ABC system (periplasm) (LIPACabcpp)
   ATP [cytosol] + H2O [cytosol] + Cold adapted KDO(2)-lipid (A) [cytosol] => ADP [cytosol] + H+ [cytosol] + Phosphate [cytosol] + Cold adapted KDO(2)-lipid (A) [periplasm]
   Genes: CAR07143_1

53. Cold lipid A transport via ABC system (periplasm to extracellular) (CLIPAabctex)
   ATP [cytosol] + H2O [cytosol] + Cold adapted KDO(2)-lipid (A) [periplasm] => ADP [cytosol] + H+ [cytosol] + Phosphate [cytosol] + Cold adapted KDO(2)-lipid (A) [extracellular space]
   Genes: CAR09861_1 and CAR09999_2 and CAR10000_2 and CAR11213_2 and CAR11214_2

54. Sedoheptulose 7-phosphate isomerase (S7PI), EC 5.3.1.28
   Sedoheptulose 7-phosphate => D-Glycero-D-manno-heptose 7-phosphate  (cytosol)
   Genes: CAR06471_1 or CAR09952_2 or CAR10928_2

55. D-glycero-D-manno-heptose 7-phosphate kinase (GMHEPK)
   ATP + D-Glycero-D-manno-heptose 7-phosphate => ADP + D-Glycero-D-manno-heptose 1,7-bisphosphate + H+  (cytosol)
   Genes: CAR09869_2

56. D-glycero-D-manno-heptose 1,7-bisphosphate phosphatase (GMHEPPA)
   D-Glycero-D-manno-heptose 1,7-bisphosphate + H2O => D-Glycero-D-manno-heptose 1-phosphate + Phosphate  (cytosol)
   Genes: CAR06426_1

57. D-glycero-D-manno-hepose 1-phosphate adenyltransferase (GMHEPAT), EC 2.7.7.70
   ATP + D-Glycero-D-manno-heptose 1-phosphate + H+ => ADP-D-glycero-D-manno-heptose + Diphosphate  (cytosol)
   Genes: CAR09869_2

58. ADP-D-glycero-D-manno-heptose epimerase (AGMHE), EC 5.1.3.20
   ADP-D-glycero-D-manno-heptose => ADP-L-glycero-D-manno-heptose  (cytosol)
   Genes: CAR10293_1

59. UDP-glucuronate C-4'' decarboxylase (UDPGDC), EC 1.1.1.305
   NAD+ + UDP-D-glucuronate => CO2 + NADH + UDP-4-keto-pyranose  (cytosol)
   Genes: CAR08902_2

60. UDP-4''-ketopentose:UDP-4-amino-4-deoxy-L-arabinose aminotransferase (UDPKAAT), EC 2.6.1.87
   L-Glutamate + UDP-4-keto-pyranose <=> 2-Oxoglutarate + Uridine 5''-diphospho-{beta}-4-deoxy-4-amino-L-arabinose  (cytosol)
   Genes: CAR08900_2

61. UDP-L-Ara4N formyltransferase (ULA4NFT), EC 2.1.2.13
   10-Formyltetrahydrofolate + Uridine 5''-diphospho-{beta}-4-deoxy-4-amino-L-arabinose => H+ + 5,6,7,8-Tetrahydrofolate + Uridine 5''-diphospho-{beta}-4-deoxy-4-formamido-L-arabinose  (cytosol)
   Genes: CAR08902_2